# Adenosylcobalamin Salvage from Cobinamide (SMP0452595, PW469986)

Organism: Achromobacter xylosoxidans A8
Category: Metabolite Pathway / Metabolic
Propagated by homology from SMP0001898

## Summary
Cobinamide is incorporated from the extracellular space through a transport system into the cytosol. Once inside the cytosol, cobinamide interacts with ATP through a cobinamide adenosyl transferase resulting in the release of a triphosphate and an adenosylcobinamide. The latter compound is then phosphorylated through an ATP-dependent cobinamide kinase resulting in the release of ADP, a hydrogen ion and adenosyl-cobinamide phosphate. This last compound then interacts with GTP and a hydrogen ion through a cobinamide-P guanylyltransferase resulting in the release of a pyrophosphate and an adenosylcobinamide-GDP. A dimethylbenzimidazole interacts with a nicotinate D-ribonucleotide through a nicotinate-nucleotide dimethylbenzumidazole phosphoribosyltransferase resulting in the release of a nicotinate, a hydrogen ion and an alpha-ribazole 5' phosphate. The adenosylcobinamide-GDP and the alpha-ribazole 5' phosphate interact together through a cobalamin 5' phosphate synthase resulting in the release of a hydrogen ion, a GMP and Adenosylcobalamin 5'-phosphate. The latter compound then interacts with a water molecule through an adenosylcbalamin 5' phosphate phosphatase resulting in the release of a phosphate and a coenzyme B12. Likewise a cobalamin molecule can interact with ATP through a cobalamin adenosyltransferase resulting in the release of a triphosphate and a coenzyme B12